Organism: Bos taurus
Category: Metabolite Pathway / Metabolic
Propagated by homology from SMP0019140

Description
A triglyceride (TG, triacylglycerol, TAG, or triacylglyceride) is an ester derived from glycerol and three fatty acids. Triglycerides are the main constituents of body fat in humans and other animals, as well as vegetable fat. They are also present in the blood to enable the bidirectional transference of adipose fat and blood glucose from the liver, and are a major component of human skin oils. (Wikipedia) De novo biosynthesis of triglycerides is also known as the phosphatidic acid pathway, and it is mainly associated with the liver and adipose tissue. All membrane-localized enzymes are coloured dark green in the image. First, dihydroxyacetone phosphate (or glycerone phosphate) from glycolysis is used by the cytosolic enzyme glycerol-3-phosphate dehydrogenase [NAD(+)] to synthesize sn-glycerol 3-phosphate. Second, the mitochondrial outer membrane enzyme glycerol-3-phosphate acyltransferase esterifies an acyl-group to the sn-1 position of sn-glycerol 3-phosphate to form 1-acyl-sn-glycerol 3-phosphate (lysophosphatidic acid or LPA). The next three steps are localized to the endoplasmic reticulum membrane. The enzyme 1-acyl-sn-glycerol-3-phosphate acyltransferase converts LPA into phosphatidic acid (1,2-diacyl-sn-glycerol 3-phosphate) by esterifying an acyl-group to the sn-2 position of the glycerol backbone. Next, magnesium-dependent phosphatidate phosphatase catalyzes the conversion of phosphatidic acid into diacylglycerol. Last, the enzyme diacylglycerol O-acyltransferase synthesizes triacylglycerol from diacylglycerol and a fatty acyl-CoA.

Proteins
Glycerol-3-phosphate dehydrogenase [NAD(+)], cytoplasmic (GPD1, Q5EA88)

Metabolites
Coenzyme A; DG(20:0/20:3(5Z,8Z,11Z)/0:0); Dihydroxyacetone phosphate; Eicosanoyl-CoA; Glycerol 3-phosphate; Hydrogen Ion; LysoPA(20:0/0:0); Meadoyl-CoA; NAD; NADH; Oleoyl-CoA; PA(20:0/20:3(5Z,8Z,11Z)); Phosphate; TG(20:0/20:3(5Z,8Z,11Z)/18:1(9Z)); Water

Reactions among these elements
1. Dihydroxyacetone phosphate + NADH => Glycerol 3-phosphate + NAD; enzyme: Glycerol-3-phosphate dehydrogenase [NAD(+)], cytoplasmic (GPD1)
2. Eicosanoyl-CoA + Glycerol 3-phosphate => Coenzyme A + LysoPA(20:0/0:0); enzyme: Glycerol-3-phosphate acyltransferase (GNPAT)
3. LysoPA(20:0/0:0) + Meadoyl-CoA => Coenzyme A + PA(20:0/20:3(5Z,8Z,11Z)); enzyme: 1-Acyl-sn-glycerol-3-phosphate acyltransferase (AGPAT1)
4. PA(20:0/20:3(5Z,8Z,11Z)) + Water => DG(20:0/20:3(5Z,8Z,11Z)/0:0) + Phosphate; enzyme: Phosphatidate phosphatase
5. DG(20:0/20:3(5Z,8Z,11Z)/0:0) + Oleoyl-CoA => TG(20:0/20:3(5Z,8Z,11Z)/18:1(9Z)) + Coenzyme A; enzyme: Diacylglycerol O-acyltransferase

References
PMID 16305752, PMID 16276094, PMID 11860120, PMID 19393038, PMID 11827942, PMID 12077321

Pathway: De Novo Triacylglycerol Biosynthesis TG(20:0/20:3(5Z,8Z,11Z)/18:1(9Z)) (SMP0152788)